Tyrosine metabolism in Escherichia coli P0305260 3
Subsystem of AGORA2 Escherichia coli P0305260 3, a genome-scale metabolic model of Escherichia coli P0305260 3, version 2.01. It holds 6 reactions and 7 genes.

- L-Arogenate + NAD+ <-> CO2 + NADH + L-tyrosine in the cytosol. Arogenate dehydrogenase (NAD+) (EC 1.3.1.43), encoded by 1116192.3.2813_10_23.peg.
- S-Adenosyl-L-methionine + NADPH + L-tyrosine <-> 5-Deoxyadenosine + H+ + Iminoglycine + L-methionine + NADP+ + p-Cresol in the cytosol. 2-iminoacetate synthase, encoded by 1116192.3.4246.peg.
- 2-Oxoglutarate + L-tyrosine <-> 3-(4-hydroxyphenyl)pyruvate + L-glutamate in the cytosol. Tyrosine Transaminase (EC 2.6.1.1, 2.6.1.5, 2.6.1.57, 2.6.1.9), encoded by 1116192.3.1019_21.peg or 1116192.3.2203_20.peg or 1116192.3.4318_16.peg.
- 3-(4-hydroxyphenyl)pyruvate + O2 -> CO2 + homogentisate in the cytosol. 4-Hydroxyphenylpyruvate:Oxygen Oxidoreductase (EC 1.13.11.27), encoded by ECP03052603_RS22845.
- NAD+ + Prephenate -> 3-(4-hydroxyphenyl)pyruvate + CO2 + NADH in the cytosol. prephenate dehydrogenase (EC 1.3.1.12), encoded by 1116192.3.2813_10_23.peg.
- NADP+ + Prephenate -> 3-(4-hydroxyphenyl)pyruvate + CO2 + NADPH in the cytosol. PrephenateNADP+ oxidoreductase(decarboxylating) (EC 1.3.1.13), encoded by ECP03052603_RS14410.